Glutamate metabolism in Escherichia coli str. K-12 substr. MG1655
Subsystem of Published model iAF1260, a genome-scale metabolic model of Escherichia coli str. K-12 substr. MG1655. It holds 6 reactions and 11 genes.
The model file names no subsystems; reactions are grouped by the subsystem or pathway that their identifiers have in BiGG, VMH, KEGG or MetaCyc, so a group may be only a fragment of its pathway.

1. glutaminase, EC 1.4.1.13, 1.4.7.1, 3.5.1.2
   L-Glutamine + H2O → L-Glutamate + Ammonium  (periplasm)
   Genes: ansB [b2957]

2. glutamine synthetase, EC 6.3.1.2
   ATP + L-Glutamate + Ammonium → ADP + L-Glutamine + H+ + Phosphate  (cytosol)
   Genes: glnA [b3870] or puuA [b1297]

3. glutaminase, EC 1.4.1.13, 1.4.7.1, 3.5.1.2
   L-Glutamine + H2O → L-Glutamate + Ammonium  (cytosol)
   Genes: pabB [b1812] or glsB [b1524] or glsA [b0485]

4. Glutamate Decarboxylase, EC 4.1.1.15
   L-Glutamate + H+ → 4-Aminobutanoate + CO2  (cytosol)
   Genes: gadA [b3517] or gadB [b1493]

5. glutamate dehydrogenase (NADP), EC 1.4.1.13, 1.4.1.3, 1.4.1.4
   L-Glutamate + H2O + NADP+ ⇌ 2-Oxoglutarate + H+ + NADPH + Ammonium  (cytosol)
   Genes: gdhA [b1761]

6. glutamate synthase (NADPH), EC 1.4.1.13
   2-Oxoglutarate + L-Glutamine + H+ + NADPH → 2 L-Glutamate + NADP+  (cytosol)
   Genes: gltB [b3212] and gltD [b3213]

Genes: glnA, puuA, gadA, gadB, gdhA, pabB, glsB, glsA, ansB, gltB, gltD